Organism: Mus musculus
Category: Metabolic

Description:
A triglyceride (TG, triacylglycerol, TAG, or triacylglyceride) is an ester derived from glycerol and three fatty acids. Triglycerides are the main constituents of body fat in humans and other animals, as well as vegetable fat. They are also present in the blood to enable the bidirectional transference of adipose fat and blood glucose from the liver, and are a major component of human skin oils (Wikipedia). De novo biosynthesis of triglycerides is also known as the phosphatidic acid pathway, and it is mainly associated with the liver and adipose tissue. All membrane-localized enzymes are coloured dark green in the image. First, dihydroxyacetone phosphate (or glycerone phosphate) from glycolysis is used by the cytosolic enzyme glycerol-3-phosphate dehydrogenase [NAD(+)] to synthesize sn-glycerol 3-phosphate. Second, the mitochondrial outer membrane enzyme glycerol-3-phosphate acyltransferase esterifies an acyl-group to the sn-1 position of sn-glycerol 3-phosphate to form 1-acyl-sn-glycerol 3-phosphate (lysophosphatidic acid or LPA). The next three steps are localized to the endoplasmic reticulum membrane. The enzyme 1-acyl-sn-glycerol-3-phosphate acyltransferase converts LPA into phosphatidic acid (1,2-diacyl-sn-glycerol 3-phosphate) by esterifying an acyl-group to the sn-2 position of the glycerol backbone. Next, magnesium-dependent phosphatidate phosphatase catalyzes the conversion of phosphatidic acid into diacylglycerol. Last, the enzyme diacylglycerol O-acyltransferase synthesizes triacylglycerol from diacylglycerol and a fatty acyl-CoA.

Steps:
1. NADH + Dihydroxyacetone phosphate + Hydrogen Ion => NAD + Glycerol 3-phosphate; enzyme: Glycerol-3-phosphate dehydrogenase [NAD(+)], cytoplasmic (Gpd1)
2. Palmityl-CoA + Glycerol 3-phosphate => Coenzyme A + LPA(16:0/0:0); enzyme: Glycerol-3-phosphate acyltransferase 1, mitochondrial (Gpam)
3. Transport: LPA(16:0/0:0) [Mitochondrial Outer Membrane] => LPA(16:0/0:0) [Endoplasmic Reticulum Membrane]
4. LPA(16:0/0:0) + Palmitoleyl-CoA => Coenzyme A + PA(16:0/16:1(9Z)); enzyme: 1-acyl-sn-glycerol-3-phosphate acyltransferase beta (Agpat2)
5. Water + PA(16:0/16:1(9Z)) => DG(16:0/16:1(9Z)/0:0) + Phosphate; enzyme: Phosphatidate phosphatase LPIN1 (Lpin1)
6. Eicosapentaenoyl-CoA + DG(16:0/16:1(9Z)/0:0) => Coenzyme A + TG(16:0/16:1(9Z)/20:5(5Z,8Z,11Z,14Z,17Z)); enzyme: Diacylglycerol O-acyltransferase 1 (Dgat1)

Linked pathways:
Glycolysis via Dihydroxyacetone phosphate

Proteins:
Diacylglycerol O-acyltransferase 1 (Dgat1, Q9Z2A7); Glycerol-3-phosphate acyltransferase 1, mitochondrial (Gpam, Q61586); Phosphatidate phosphatase LPIN1 (Lpin1, Q91ZP3); 1-acyl-sn-glycerol-3-phosphate acyltransferase beta (Agpat2, Q8K3K7); Glycerol-3-phosphate dehydrogenase [NAD(+)], cytoplasmic (Gpd1, P13707)

Metabolites:
Coenzyme A; DG(16:0/16:1(9Z)/0:0); Dihydroxyacetone phosphate; Eicosapentaenoyl-CoA; Glycerol 3-phosphate; Hydrogen Ion; LPA(16:0/0:0); NAD; NADH; PA(16:0/16:1(9Z)); Palmitoleyl-CoA; Palmityl-CoA; Phosphate; TG(16:0/16:1(9Z)/20:5(5Z,8Z,11Z,14Z,17Z)); Water

Pathway: De Novo Triacylglycerol Biosynthesis TG(16:0/16:1(9Z)/20:5(5Z,8Z,11Z,14Z,17Z)) (SMP0065163, PW066173)